3-chlorotoluene degradation II in an organism or community that the file does not name
Subsystem of azospira_genomic (mishakula-group/community_sampling), a genome-scale metabolic model of an organism or community that the file does not name. It holds 8 reactions and 5 genes.
The model file names no subsystems; reactions are grouped by the subsystem or pathway that their identifiers have in BiGG, VMH, KEGG or MetaCyc, so a group may be only a fragment of its pathway.

- H2O0 [oryzae_c] + NAD0 [oryzae_c] + p-Hydroxybenzaldehyde0 [oryzae_c] + 0.01 oryzae_VNDH_2_oryzae_c upper bound [fraction_reaction] <-> 2 H+0 [oryzae_c] + NADH0 [oryzae_c] + 4-Hydroxybenzoate0 [oryzae_c] + 0.01 oryzae_VNDH_2_oryzae_c lower bound [fraction_reaction]. 4-hydroxybenzaldehyde:NAD+ oxidoreductase (EC 1.2.1.28), encoded by oryzae_NC_016616_1_1524762_1526264 or oryzae_NC_016616_1_445448_444015. KEGG R01293; MetaNetX MNXR105209.
- H2O0 [oryzae_c] + NAD0 [oryzae_c] + Benzaldehyde0 [oryzae_c] + 0.01 oryzae_BZDH_oryzae_c upper bound [fraction_reaction] <-> 2 H+0 [oryzae_c] + NADH0 [oryzae_c] + Benzoate0 [oryzae_c] + 0.01 oryzae_BZDH_oryzae_c lower bound [fraction_reaction]. Benzaldehyde:NAD+ oxidoreductase (EC 1.2.1.29), encoded by oryzae_NC_016616_1_104491_103046 or oryzae_NC_016616_1_1524762_1526264 or oryzae_NC_016616_1_445478_444012. KEGG R01419, R01486; MetaNetX MNXR96365.
- NAD0 [oryzae_c] + 2-phenylethanol0 [oryzae_c] + 0.01 oryzae_ALCD25xi_oryzae_c upper bound [fraction_reaction] <-> H+0 [oryzae_c] + NADH0 [oryzae_c] + alpha-Tolualdehyde0 [oryzae_c] + 0.01 oryzae_ALCD25xi_oryzae_c lower bound [fraction_reaction]. Phenylethylalcohol:NAD+ oxidoreductase (EC 1.1.1.1), encoded by oryzae_NC_016616_1_2369822_2368815. KEGG R02611; MetaNetX MNXR95722.
- NAD0 [oryzae_c] + Tyrosol0 [oryzae_c] + 0.01 oryzae_rxn02996_oryzae_c0_oryzae_c upper bound [fraction_reaction] <-> H+0 [oryzae_c] + NADH0 [oryzae_c] + 4-Hydroxyphenylacetaldehyde0 [oryzae_c] + 0.01 oryzae_rxn02996_oryzae_c0_oryzae_c lower bound [fraction_reaction]. 4-Hydroxyphenylethanol:NAD+ oxidoreductase (EC 1.1.1.1), encoded by oryzae_NC_016616_1_2369822_2368815. KEGG R04304; MetaNetX MNXR108795.
- H2O0 [oryzae_c] + NADP0 [oryzae_c] + p-Tolualdehyde0 [oryzae_c] + 0.01 oryzae_rxn03601_oryzae_c0_oryzae_c upper bound [fraction_reaction] <-> 2 H+0 [oryzae_c] + NADPH0 [oryzae_c] + Toluate0 [oryzae_c] + 0.01 oryzae_rxn03601_oryzae_c0_oryzae_c lower bound [fraction_reaction]. p-Methylbenzaldehyde:NADP+ oxidoreductase (EC 1.2.1.28), encoded by oryzae_NC_016616_1_1524762_1526264. KEGG R05289; MetaNetX MNXR109459.
- H2O0 [oryzae_c] + NADP0 [oryzae_c] + o-Tolualdehyde0 [oryzae_c] + 0.01 oryzae_rxn03934_oryzae_c0_oryzae_c upper bound [fraction_reaction] <-> 2 H+0 [oryzae_c] + NADPH0 [oryzae_c] + o-Toluate0 [oryzae_c] + 0.01 oryzae_rxn03934_oryzae_c0_oryzae_c lower bound [fraction_reaction]. R05663 (EC 1.2.1.28), encoded by oryzae_NC_016616_1_1524762_1526264. KEGG R05663; MetaNetX MNXR109745.
- H2O0 [oryzae_c] + NADP0 [oryzae_c] + m-Tolualdehyde0 [oryzae_c] + 0.01 oryzae_rxn03935_oryzae_c0_oryzae_c upper bound [fraction_reaction] <-> 2 H+0 [oryzae_c] + NADPH0 [oryzae_c] + m-toluate0 [oryzae_c] + 0.01 oryzae_rxn03935_oryzae_c0_oryzae_c lower bound [fraction_reaction]. R05664 (EC 1.2.1.28), encoded by oryzae_NC_016616_1_1524762_1526264. KEGG R05664; MetaNetX MNXR109746.
- H2O0 [oryzae_c] + NAD0 [oryzae_c] + 3-Hydroxybenzaldehyde0 [oryzae_c] + 0.01 oryzae_rxn07482_oryzae_c0_oryzae_c upper bound [fraction_reaction] <-> 2 H+0 [oryzae_c] + NADH0 [oryzae_c] + 3-Hydroxybenzoate0 [oryzae_c] + 0.01 oryzae_rxn07482_oryzae_c0_oryzae_c lower bound [fraction_reaction]. 3-hydroxybenzaldehyde:NAD+ oxidoreductase (EC 1.2.1.28), encoded by oryzae_NC_016616_1_1524762_1526264 or oryzae_NC_016616_1_445448_444015. KEGG R07667; MetaNetX MNXR111262.